Reactions with no subsystem in Sorangium cellulosum (strain So ce56)
Subsystem of Path2Models BMID000000140985, a genome-scale metabolic model of Sorangium cellulosum (strain So ce56). It holds 26 reactions and 51 genes.

1. succinate:acceptor oxidoreductase, EC 1.3.99.1
   AH2 + fumarate(2-) ⇌ succinate(2-) + an oxidized electron acceptor  (intracellular)
   Genes: sce6553 or sce6554 or sce6555 or sce8307 or sce8308 or sce8309

2. R02508, EC 2.5.1.48
   H(+) + succinate(2-) + cystathionine ⇌ L-cysteine zwitterion + O-succinyl-L-homoserinate(1-)  (intracellular)
   Genes: sce6169 or sce7598

3. O3-acetyl-L-serine:thiosulfate 2-amino-2-carboxyethyltransferase (reducing, L-cysteine-forming), EC 2.5.1.47, 2.5.1.49, 4.2.99.8
   H(+) + thioredoxin + trioxidosulfanidosulfate(1-) + O-acetyl-L-serine zwitterion ⇌ thioredoxin disulfide + acetate + L-cysteine zwitterion + HSO(3)(-)  (intracellular)
   Genes: sce2389 or sce4641 or sce4786 or sce5753 or sce5757 or sce7375

4. citrate oxaloacetate-lyase (forming acetate from the pro-S carboxymethyl group of citrate), EC 4.1.3.6
   citrate ⇌ acetate + oxaloacetate  (intracellular)
   Genes: sce1736 or sce1738 or sce8281

5. 2-Propyn-1-al:NAD+ oxidoreductase, EC 1.2.1.3
   H2O + prop-2-ynal + NAD(+) ⇌ 2 H(+) + NADH(2-) + propynoate  (intracellular)
   Genes: sce2550 or sce5007 or sce9189

6. pyruvate:NAD+ 2-oxidoreductase (CoA-acetylating), EC 1.2.1.-, 1.2.1.51, 1.2.4.1, 1.8.1.4, 2.3.1.12
   CoA + pyruvate + NAD(+) ⇌ NADH(2-) + CO(2) + acetyl-CoA(4-)  (intracellular)
   Genes: sce1569 or sce3800 or sce3801 or sce3802 or sce8000

7. Acetyl-CoA:carbon-dioxide ligase (ADP-forming), EC 6.4.1.2
   acetyl-CoA(4-) + Carboxybiotin-carboxyl-carrier protein ⇌ malonyl-CoA(5-) + Holo-[carboxylase]  (intracellular)
   Genes: sce3699 or sce3922 or sce3923 or sce5786 or sce7615

8. biotin-carboxyl-carrier-protein:carbon-dioxide ligase (ADP-forming), EC 6.3.4.14
   ATP + bicarbonate + Holo-[carboxylase] ⇌ Carboxybiotin-carboxyl-carrier protein + ADP + phosphate  (intracellular)
   Genes: sce3922 or sce3699 or sce3923 or sce5786 or sce7615

9. Tetrahydrosarcinapterin + Acetyl-CoA <=> 5-Methyl-H4SPT + CoA + CO, EC 2.3.1.-
   5,6,7,8-tetrahydrosarcinapterin + acetyl-CoA(4-) ⇌ 5-methyltetrahydrosarcinapterin(4-) + CoA + carbon monoxide(1+)  (intracellular)
   Genes: sce5894

10. 3-methyl-2-oxobutanoate:[dihydrolipoyllysine-residue (2-methylpropanoyl)transferase] lipoyllysine 2-oxidoreductase (decarboxylating, acceptor-2-methylpropanoylating), EC 1.2.4.4
   H(+) + 3-methyl-2-oxobutanoate + Enzyme N6-(lipoyl)lysine ⇌ CO(2) + [Dihydrolipoyllysine-residue (2-methylpropanoyl)transferase] S-(2-methylpropanoyl)dihydrolipoyllysine  (intracellular)
   Genes: sce1570 or sce1571 or sce8001

11. (S)-3-Methyl-2-oxopentanoate:[dihydrolipoyllysine-residue (2-methylpropanoyl)transferase] lipoyllysine 2-oxidoreductase (decarboxylating, acceptor-2-methylpropanoylating), EC 1.2.4.4
   H(+) + (S)-3-methyl-2-oxovalerate + Enzyme N6-(lipoyl)lysine ⇌ CO(2) + [Dihydrolipoyllysine-residue (2-methylpropanoyl)transferase] S-(2-methylbutanoyl)dihydrolipoyllysine  (intracellular)
   Genes: sce1570 or sce1571 or sce8001

12. 4-methyl-2-oxopentanoate:[dihydrolipoyllysine-residue (2-methylpropanoyl)transferase] lipoyllysine 2-oxidoreductase (decarboxylating, acceptor-2-methylpropanoylating), EC 1.2.4.4
   H(+) + 4-methyl-2-oxopentanoate + Enzyme N6-(lipoyl)lysine ⇌ CO(2) + [Dihydrolipoyllysine-residue (2-methylpropanoyl)transferase] S-(3-methylbutanoyl)dihydrolipoyllysine  (intracellular)
   Genes: sce1570 or sce1571 or sce8001

13. 2-Oxoglutarate dehydrogenase complex, EC 1.2.1.52, 1.2.4.2, 1.8.1.4, 2.3.1.61
   CoA + 2-oxoglutarate + NAD(+) ⇌ NADH(2-) + CO(2) + succinyl-CoA(5-)  (intracellular)
   Genes: sce5670 or sce6586 or sce8000

14. 2-oxoglutarate:[dihydrolipoyllysine-residue succinyltransferase]-lipoyllysine 2-oxidoreductase (decarboxylating, acceptor-succinylating), EC 1.2.4.2
   2 H(+) + 2-oxoglutarate + Enzyme N6-(lipoyl)lysine ⇌ CO(2) + [Dihydrolipoyllysine-residue succinyltransferase] S-succinyldihydrolipoyllysine  (intracellular)
   Genes: sce5670 or sce6586 or sce8000

15. RXN-13158.c, EC 1.1.1.85
   NAD(+) + (2R,3S)-3-isopropylmalate(2-) ⇌ NADH(2-) + CO(2) + 4-methyl-2-oxopentanoate  (intracellular)
   Genes: sce3735 or sce8151

16. 2-Acetolactate pyruvate-lyase (carboxylating), EC 2.2.1.6
   pyruvate + 2-Hydroxyethyl-ThPP ⇌ H(+) + 2-acetyllactate + Thiamine diphosphate  (intracellular)
   Genes: sce1214 or sce3730 or sce3731 or sce8127 or sce8755

17. methanol:hydrogen-peroxide oxidoreductase, EC 1.11.1.21, 1.11.1.6, 1.11.1.7
   2 H2O + formaldehyde ⇌ methanol + hydrogen peroxide  (intracellular)
   Genes: sce2114

18. citrate hydroxymutase, EC 4.2.1.3
   isocitrate(3-) ⇌ citrate  (intracellular)
   Genes: sce3926 or sce8137

19. 3-isopropylmalate dehydratase, EC 4.2.1.33
   (2S)-2-isopropylmalate(2-) ⇌ (2R,3S)-3-isopropylmalate(2-)  (intracellular)
   Genes: sce0086 or sce8685 or sce0085

20. BIOMASS_REACTION
   glycine + L-tyrosine zwitterion + L-aspartate(1-) + L-lysinium(1+) + L-threonine zwitterion + L-isoleucine zwitterion + L-leucine zwitterion + L-valine zwitterion + L-argininium(1+) + L-asparagine zwitterion + glutamate(1-) + L-glutamine zwitterion + L-proline + L-histidine zwitterion + L-alanine zwitterion + L-serine + L-cysteine zwitterion + L-methionine zwitterion + L-phenylalanine + L-tryptophan zwitterion + AMP + GMP(3-) + CMP + UMP(2-) + dAMP + dGMP(2-) + dCMP(2-) + dTMP + glycogen + ATP → ADP + phosphate + biomass  (biomass)

21. R07465
   2-iminoacetate + C15815 + L-tyrosine zwitterion ⇌ 4-methyl-5-(2-phosphonatooxyethyl)thiazole(2-)  (intracellular)
   Genes: sce4242

22. R07464
   4-methyl-5-(2-phosphonatooxyethyl)thiazole(2-) ⇌ C15815 + 1-deoxy-D-xylulose 5-phosphate(2-) + L-tyrosine zwitterion  (intracellular)
   Genes: sce4242

23. 3'-Phosphoadenylylsulfate:phenol sulfotransferase, EC 2.8.2.1
   phenol + 3'-phosphoadenosine-5'-phosphosulfate ⇌ aryl sulfate + adenosine 3',5'-bisphosphate  (intracellular)
   Genes: sce0741

24. 3'-phosphoadenylyl-sulfate:alcohol sulfotransferase, EC 2.8.2.2
   H(+) + adenosine 3',5'-bisphosphate + alkyl sulfate ⇌ 3'-phosphoadenosine-5'-phosphosulfate + a primary alcohol  (intracellular)
   Genes: sce0741

25. 3'-phosphoadenylyl-sulfate:choline sulfotransferase, EC 2.8.2.6
   H(+) + choline sulfate + adenosine 3',5'-bisphosphate ⇌ 3'-phosphoadenosine-5'-phosphosulfate + choline  (intracellular)
   Genes: sce0741

26. 3'-Phosphoadenylyl-sulfate:benzenamine N-sulfotransferase, EC 2.8.2.3
   H(+) + adenosine 3',5'-bisphosphate + benzenamine sulfate(1-) ⇌ 3'-phosphoadenosine-5'-phosphosulfate + aniline  (intracellular)
   Genes: sce0741